# Cardiolipin Biosynthesis CL(14:0/i-14:0/16:0/i-17:0) (PW204683)

Organism: Homo sapiens
Category: Metabolic

## Reactions among these elements
1. Dihydroxyacetone phosphate + NADH => Glycerol 3-phosphate + NAD; catalysed by Glycerol-3-phosphate dehydrogenase [NAD(+)], cytoplasmic (GPD1)
2. Tetradecanoyl-CoA  + Glycerol 3-phosphate => Coenzyme A + LysoPA(14:0/0:0); catalysed by Glycerol-3-phosphate acyltransferase (GPAM), glycerol-3-phosphate acyltransferase

## Proteins
Glycerol-3-phosphate dehydrogenase [NAD(+)], cytoplasmic (GPD1, P21695); 1-Acyl-sn-glycerol-3-phosphate acyltransferase epsilon (AGPAT5, Q9NUQ2); Phosphatidate cytidylyltransferase 2 (CDS2, O95674); CDP-diacylglycerol--glycerol-3-phosphate 3-phosphatidyltransferase, mitochondrial (PGS1, Q32NB8); Phosphatidylglycerophosphatase and protein-tyrosine phosphatase 1 (PTPMT1, Q8WUK0); Cardiolipin synthase (CRLS1, Q9UJA2); Glycerol-3-phosphate acyltransferase

## Genes in the diagram
GPAM

## Metabolites
Coenzyme A; Cytidine monophosphate; Cytidine triphosphate; Dihydroxyacetone phosphate; Glycerol 3-phosphate; Hydrogen Ion; Isotetradecanoyl-CoA; LysoPA(14:0/0:0); NAD; NADH; PG(16:0/16:0); Phosphate; Pyrophosphate; Tetradecanoyl-CoA ; Water

## Summary
Cardiolipin (CL) is an important component of the inner mitochondrial membrane where it constitutes about 20% of the total lipid composition. It is essential for the optimal function of numerous enzymes that are involved in mitochondrial energy metabolism (Wikipedia). Cardiolipin biosynthesis occurs mainly in the mitochondria, but there also exists an alternative synthesis route for CDP-diacylglycerol that takes place in the endoplasmic reticulum. This second route may supplement this pathway. All membrane-localized enzymes are coloured dark green in the image. First, dihydroxyacetone phosphate (or glycerone phosphate) from glycolysis is used by the cytosolic enzyme glycerol-3-phosphate dehydrogenase [NAD(+)] to synthesize sn-glycerol 3-phosphate. Second, the mitochondrial outer membrane enzyme glycerol-3-phosphate acyltransferase esterifies an acyl-group to the sn-1 position of sn-glycerol 3-phosphate to form 1-acyl-sn-glycerol 3-phosphate (lysophosphatidic acid or LPA). Third, the enzyme 1-acyl-sn-glycerol-3-phosphate acyltransferase converts LPA into phosphatidic acid (PA or 1,2-diacyl-sn-glycerol 3-phosphate) by esterifying an acyl-group to the sn-2 position of the glycerol backbone. PA is then transferred to the inner mitochondrial membrane to continue cardiolipin synthesis. Fourth, magnesium-dependent phosphatidate cytidylyltransferase catalyzes the conversion of PA into CDP-diacylglycerol. Fifth, CDP-diacylglycerol--glycerol-3-phosphate 3-phosphatidyltransferase synthesizes phosphatidylglycerophosphate (PGP). Sixth, phosphatidylglycerophosphatase and protein-tyrosine phosphatase dephosphorylates PGP to form phosphatidylglycerol (PG). Last, cardiolipin synthase catalyzes the synthesis of cardiolipin by transferring a phosphatidyl group from a second CDP-diacylglycerol to PG. It requires a divalent metal cation cofactor.

## References
PMID 16678169, PMID 21173190, PMID 22409430, PMID 18238778, PMID 16460752